Pathway: alpha-Linolenic acid metabolism - Serratia marcescens subsp. marcescens Db11
KEGG pathway smac00592
Organism: Serratia marcescens subsp. marcescens Db11 (Prokaryotes > Bacteria > Enterobacteria > Serratia)
The steps and any description are KEGG's general ones. This genome's genes are matched to them by orthology.
Class: Metabolism > Lipid metabolism

Reactions
  3-Oxo-OPC8-CoA => OPC6-CoA. OPC6-CoA + Acetyl-CoA <=> CoA + 3-Oxo-OPC8-CoA (R07891, EC 2.3.1.16). Catalysed by acetyl-CoA acyltransferase: fadA (SMDB11_4357), fadI (SMDB11_2772).
  3-Oxo-OPC6-CoA => OPC4-CoA. OPC4-CoA + Acetyl-CoA <=> CoA + 3-Oxo-OPC6-CoA (R07895, EC 2.3.1.16). Catalysed by acetyl-CoA acyltransferase: fadA, fadI.
  3-Oxo-OPC4-CoA => (+)-7-Isojasmonic acid CoA. (+)-7-Isojasmonic acid CoA + Acetyl-CoA <=> CoA + 3-Oxo-OPC4-CoA (R07899, EC 2.3.1.16). Catalysed by acetyl-CoA acyltransferase: fadA, fadI.
  Phosphatidylcholine => (9Z,12Z,15Z)-Octadecatrienoic acid. Phosphatidylcholine + H2O <=> 1-Acyl-sn-glycero-3-phosphocholine + (9Z,12Z,15Z)-Octadecatrienoic acid (R07859, EC 3.1.1.4). Catalysed by phospholipase A1/A2: pldA (SMDB11_4295).
  Phosphatidylcholine => (9Z,12Z,15Z)-Octadecatrienoic acid. Phosphatidylcholine + H2O <=> 2-Acyl-sn-glycero-3-phosphocholine + (9Z,12Z,15Z)-Octadecatrienoic acid (R07860, EC 3.1.1.32). Catalysed by phospholipase A1/A2: pldA.
